Selenocompound metabolism in Clostridium botulinum (strain 657 / Type Ba4)
Subsystem of Path2Models BMID000000140868, a genome-scale metabolic model of Clostridium botulinum (strain 657 / Type Ba4). It holds 9 reactions and 13 genes.
The model assigns no subsystems; reactions are grouped by the KEGG pathway of their KEGG reaction, so a group may be only a fragment of its pathway. Arrows are two-way because the pipeline did not curate directions.

1. Hydrogen selenide:NADP+ oxidoreductase, EC 1.8.1.2, 1.8.1.9
   2 H(+) + 3 H2O + 3 NADP(+) + hydrogen selenide ⇌ 5 H(+) + selenous acid + 3 NADPH  (intracellular)
   Genes: CLJ_B1297 or CLJ_B1302 or CLJ_B3741

2. selenite:reduced acceptor oxidoreductase, EC 1.97.1.9
   selenic acid + AH2 ⇌ selenous acid + H2O + an oxidized electron acceptor  (intracellular)
   Genes: CLJ_B3138

3. Selenomethionine methanethiol-lyase (deaminating), EC 4.4.1.1, 4.4.1.11
   NH4(+) + 2-oxobutanoate + methylselenol ⇌ L-selenomethionine + H2O  (intracellular)
   Genes: CLJ_B0032

4. Selenomethionine:tRNAMet ligase (AMP-forming), EC 6.1.1.10
   diphosphate(3-) + AMP + Sem-tRNA(Met) ⇌ L-selenomethionine + ATP + tRNA(Met)  (intracellular)
   Genes: CLJ_B0113

5. 5-methyltetrahydropteroyltri-L-glutamate:L-selenohomocysteine Se-methyltransferase, EC 2.1.1.13, 2.1.1.14
   5 H(+) + L-selenomethionine + tetrahydropteroyltri-L-glutamate(4-) ⇌ 5 H(+) + selenohomocysteine + 5-methyltetrahydropteroyltri-L-glutamate(4-)  (intracellular)
   Genes: CLJ_B1734

6. Selenocystathionine L-homocysteine-lyase (deaminating), EC 4.4.1.8
   2 H(+) + NH4(+) + pyruvate + selenohomocysteine ⇌ 2 H(+) + L-selenocystathionine + H2O  (intracellular)
   Genes: CLJ_B0792 or CLJ_B1515 or CLJ_B2169 or MetaCyc_GCP3_775_MONOMER

7. selenophosphate:L-seryl-tRNASec selenium transferase, EC 2.9.1.1
   H(+) + phosphate + L-selenocysteinyl-tRNA(Sec) ⇌ selenophosphate + L-seryl-tRNA(Sec)  (intracellular)
   Genes: CLJ_B3233 or MetaCyc_GCP3_3195_MONOMER

8. ATP:selenide, water phosphotransferase, EC 2.7.9.3
   H2O + ATP + hydrogen selenide ⇌ H(+) + selenophosphate + AMP + phosphate  (intracellular)

9. methaneselenol:NADP+ oxidoreductase, EC 1.8.1.9
   2 H2O + 2 NADP(+) + methylselenol ⇌ 2 H(+) + Methylselenic acid + 2 NADPH  (intracellular)
   Genes: CLJ_B1297 or CLJ_B1302 or CLJ_B3741